Organism: Mus musculus
Category: Metabolite Pathway / Metabolic

Description
A triglyceride (TG, triacylglycerol, TAG, or triacylglyceride) is an ester derived from glycerol and three fatty acids. Triglycerides are the main constituents of body fat in humans and other animals, as well as vegetable fat. They are also present in the blood to enable the bidirectional transference of adipose fat and blood glucose from the liver, and are a major component of human skin oils (Wikipedia). De novo biosynthesis of triglycerides is also known as the phosphatidic acid pathway, and it is mainly associated with the liver and adipose tissue. All membrane-localized enzymes are coloured dark green in the image. First, dihydroxyacetone phosphate (or glycerone phosphate) from glycolysis is used by the cytosolic enzyme glycerol-3-phosphate dehydrogenase [NAD(+)] to synthesize sn-glycerol 3-phosphate. Second, the mitochondrial outer membrane enzyme glycerol-3-phosphate acyltransferase esterifies an acyl-group to the sn-1 position of sn-glycerol 3-phosphate to form 1-acyl-sn-glycerol 3-phosphate (lysophosphatidic acid or LPA). The next three steps are localized to the endoplasmic reticulum membrane. The enzyme 1-acyl-sn-glycerol-3-phosphate acyltransferase converts LPA into phosphatidic acid (1,2-diacyl-sn-glycerol 3-phosphate) by esterifying an acyl-group to the sn-2 position of the glycerol backbone. Next, magnesium-dependent phosphatidate phosphatase catalyzes the conversion of phosphatidic acid into diacylglycerol. Last, the enzyme diacylglycerol O-acyltransferase synthesizes triacylglycerol from diacylglycerol and a fatty acyl-CoA.

Reactions and transport
1. NADH + Dihydroxyacetone phosphate + Hydrogen Ion => NAD + Glycerol 3-phosphate; catalysed by Glycerol-3-phosphate dehydrogenase [NAD(+)], cytoplasmic (Gpd1)
2. Docosadienoyl-CoA + Glycerol 3-phosphate => Coenzyme A + LPA(22:2(13Z,16Z)/0:0); catalysed by Glycerol-3-phosphate acyltransferase 1, mitochondrial (Gpam)
3. Transport: LPA(22:2(13Z,16Z)/0:0) [Mitochondrial Outer Membrane] => LPA(22:2(13Z,16Z)/0:0) [Endoplasmic Reticulum Membrane]
4. Docosahexaenoyl-CoA + LPA(22:2(13Z,16Z)/0:0) => Coenzyme A + PA(22:2(13Z,16Z)/22:6(4Z,7Z,10Z,13Z,16Z,19Z)); catalysed by 1-acyl-sn-glycerol-3-phosphate acyltransferase beta (Agpat2)
5. Water + PA(22:2(13Z,16Z)/22:6(4Z,7Z,10Z,13Z,16Z,19Z)) => Phosphate + DG(22:2(13Z,16Z)/22:6(4Z,7Z,10Z,13Z,16Z,19Z)/0:0); catalysed by Phosphatidate phosphatase LPIN1 (Lpin1)
6. Nervonoyl-CoA + DG(22:2(13Z,16Z)/22:6(4Z,7Z,10Z,13Z,16Z,19Z)/0:0) => Coenzyme A + TG(22:2(13Z,16Z)/22:6(4Z,7Z,10Z,13Z,16Z,19Z)/24:1(15Z)); catalysed by Diacylglycerol O-acyltransferase 1 (Dgat1)

Linked pathways
Glycolysis via Dihydroxyacetone phosphate

Proteins
Diacylglycerol O-acyltransferase 1 (Dgat1, Q9Z2A7); Glycerol-3-phosphate acyltransferase 1, mitochondrial (Gpam, Q61586); Phosphatidate phosphatase LPIN1 (Lpin1, Q91ZP3); 1-acyl-sn-glycerol-3-phosphate acyltransferase beta (Agpat2, Q8K3K7); Glycerol-3-phosphate dehydrogenase [NAD(+)], cytoplasmic (Gpd1, P13707)

Metabolites
Coenzyme A; DG(22:2(13Z,16Z)/22:6(4Z,7Z,10Z,13Z,16Z,19Z)/0:0); Dihydroxyacetone phosphate; Docosadienoyl-CoA; Docosahexaenoyl-CoA; Glycerol 3-phosphate; Hydrogen Ion; LPA(22:2(13Z,16Z)/0:0); NAD; NADH; Nervonoyl-CoA; PA(22:2(13Z,16Z)/22:6(4Z,7Z,10Z,13Z,16Z,19Z)); Phosphate; TG(22:2(13Z,16Z)/22:6(4Z,7Z,10Z,13Z,16Z,19Z)/24:1(15Z)); Water

References
PMID 8944226, PMID 3027100, PMID 3755721, PMID 3015943, PMID 11792863, PMID 11138012, PMID 16141072

Pathway: De Novo Triacylglycerol Biosynthesis TG(22:2(13Z,16Z)/22:6(4Z,7Z,10Z,13Z,16Z,19Z)/24:1(15Z)) (SMP0068344, PW069354)